Peptide metabolism in Enterococcus faecium E2297
Subsystem of AGORA2 Enterococcus faecium E2297, a genome-scale metabolic model of Enterococcus faecium E2297, version 2.01. It holds 18 reactions and 3 genes.

1. Hydrolysis of L-alanyl-L-aspartate, EC 3.4.11.23
   L-alanyl-L-aspartate + H2O <-> L-alanine + L-aspartate  (cytosol)
   Genes: OKG_RS12035 or OKG_RS04255 or OKG_RS15080

2. Hydrolysis of L-alanyl-L-glutamine, EC 3.4.11.23
   L-alanyl-L-glutamine + H2O <-> L-alanine + L-glutamine  (cytosol)
   Genes: OKG_RS12035 or OKG_RS04255 or OKG_RS15080

3. Hydrolysis of L-alanyl-L-glutamate, EC 3.4.11.23
   L-alanyl-L-glutamate + H2O <-> L-alanine + L-glutamate  (cytosol)
   Genes: OKG_RS12035 or OKG_RS04255 or OKG_RS15080

4. Hydrolysis of L-alanylglycine, EC 3.4.11.23
   L-alanylglycine + H2O <-> L-alanine + Glycine  (cytosol)
   Genes: OKG_RS12035 or OKG_RS04255 or OKG_RS15080

5. Hydrolysis of L-alanyl-L-histidine, EC 3.4.11.23
   L-alanyl-L-histidine + H2O <-> L-alanine + L-histidine  (cytosol)
   Genes: OKG_RS12035 or OKG_RS04255 or OKG_RS15080

6. Hydrolysis of L-alanyl-L-leucine, EC 3.4.11.23
   L-alanyl-L-leucine + H2O <-> L-alanine + L-leucine  (cytosol)
   Genes: OKG_RS12035 or OKG_RS04255 or OKG_RS15080

7. Hydrolysis of L-alanyl-L-threonine, EC 3.4.11.23
   L-alanyl-L-threonine + H2O <-> L-alanine + L-threonine  (cytosol)
   Genes: OKG_RS12035 or OKG_RS04255 or OKG_RS15080

8. Hydrolysis of L-methionyl-L-alanine, EC 3.4.11.23
   H2O + L-methionyl-L-alanine <-> L-alanine + L-methionine  (cytosol)
   Genes: OKG_RS12035 or OKG_RS04255 or OKG_RS15080

9. Hydrolysis of Glycyl-L-methionine, EC 3.4.11.23
   Glycyl-L-methionine + H2O <-> Glycine + L-methionine  (cytosol)
   Genes: OKG_RS12035 or OKG_RS04255 or OKG_RS15080

10. Hydrolysis of Glycyl-L-asparagine, EC 3.4.11.23
   Glycyl-L-asparagine + H2O <-> L-asparagine + Glycine  (cytosol)
   Genes: OKG_RS12035 or OKG_RS04255 or OKG_RS15080

11. Hydrolysis of Glycyl-L-aspartate, EC 3.4.11.23
   Glycyl-L-aspartate + H2O <-> L-aspartate + Glycine  (cytosol)
   Genes: OKG_RS12035 or OKG_RS04255 or OKG_RS15080

12. Hydrolysis of Glycyl-L-glutamine, EC 3.4.11.23
   Glycyl-L-glutamine + H2O <-> L-glutamine + Glycine  (cytosol)
   Genes: OKG_RS12035 or OKG_RS04255 or OKG_RS15080

13. Hydrolysis of Glycyl-L-glutamate, EC 3.4.11.23
   Glycyl-L-glutamate + H2O <-> L-glutamate + Glycine  (cytosol)
   Genes: OKG_RS12035 or OKG_RS04255 or OKG_RS15080

14. Hydrolysis of Glycylleucine, EC 3.4.11.2
   Glycylleucine + H2O <-> Glycine + L-leucine  (cytosol)
   Genes: OKG_RS12035 or OKG_RS04255 or OKG_RS15080

15. Hydrolysis of Glycylphenylalanine, EC 3.4.11.2
   Glycylphenylalanine + H2O <-> Glycine + L-phenylalanine  (cytosol)
   Genes: OKG_RS12035 or OKG_RS04255 or OKG_RS15080

16. Hydrolysis of Prolylglycine, EC 3.4.13.18
   Glycylproline + H2O <-> Glycine + L-proline  (cytosol)
   Genes: OKG_RS12035 or OKG_RS04255 or OKG_RS15080

17. Hydrolysis of Glycyl-L-tyrosine, EC 3.4.11.23
   Glycyl-L-tyrosine + H2O <-> Glycine + L-tyrosine  (cytosol)
   Genes: OKG_RS12035 or OKG_RS04255 or OKG_RS15080

18. Gly-Cys aminopeptidase
   Gly-Cys + H2O -> L-cysteine + Glycine  (cytosol)
   Genes: OKG_RS12035 or OKG_RS04255 or OKG_RS15080

Genes: OKG_RS12035, OKG_RS04255, OKG_RS15080